Caprolactam degradation in Bacillus thuringiensis (strain Al Hakam)
Subsystem of Path2Models BMID000000140824, a genome-scale metabolic model of Bacillus thuringiensis (strain Al Hakam). It holds 1 reaction and 1 gene.
The model assigns no subsystems; reactions are grouped by the KEGG pathway of their KEGG reaction, so a group may be only a fragment of its pathway. Arrows are two-way because the pipeline did not curate directions.

1. (S)-3-hydroxyacyl-CoA:NAD+ oxidoreductase (MNXR60328_i), EC 1.1.1.157, 1.1.1.35
   H(+) + NADH(2-) + 3-oxoadipyl-CoA(5-) <-> 3-hydroxyadipyl-CoA + NAD(+)  (intracellular)
   Genes: BALH_4842
   KEGG R06941